Caprolactam degradation in Streptococcus mutans serotype c (strain NN2025)
Subsystem of Path2Models BMID000000141910, a genome-scale metabolic model of Streptococcus mutans serotype c (strain NN2025). It holds 1 reaction.
The model assigns no subsystems; reactions are grouped by the KEGG pathway of their KEGG reaction, so a group may be only a fragment of its pathway. Arrows are two-way because the pipeline did not curate directions.

- H(+) + NADH(2-) + 3-oxoadipyl-CoA(5-) ⇌ 3-hydroxyadipyl-CoA + NAD(+) in the intracellular. (S)-3-hydroxyacyl-CoA:NAD+ oxidoreductase (EC 1.1.1.157, 1.1.1.35), no gene assigned.